One subsystem of AGORA2 Staphylococcus aureus PPUKM 261 2009, a genome-scale metabolic model of Staphylococcus aureus PPUKM 261 2009, version 2.01: 4 reactions and 5 genes.

- Coenzyme A + proton + Hydroxymethylglutaryl-CoA <-> Acetoacetyl-CoA + Acetyl-CoA + Water in the cytosol. Hydroxymethylglutaryl CoA synthase (EC 2.3.3.10), encoded by C766_RS0113385 or C766_RS0100270.
- (R)-5-phosphonatomevalonate(3-) + ATP -> (R)-5-Diphosphomevalonate + ADP in the cytosol. Phosphomevalonate Kinase, Cytosol, encoded by C766_RS0103265.
- (R)-5-Diphosphomevalonate + ATP -> ADP + Carbon dioxide + Isopentenyl diphosphate + hydrogenphosphate in the cytosol. Diphosphomevalonate Decarboxylase, Cytosol, encoded by C766_RS0103260.
- Isopentenyl diphosphate <-> Dimethylallyl diphosphate in the cytosol. Isopentenyl-Diphosphate D-Isomerase (EC 5.3.3.2), encoded by C766_RS0112405.

Genes: C766_RS0103260, C766_RS0113385, C766_RS0100270, C766_RS0112405, C766_RS0103265

Subsystem: Squalene and cholesterol synthesis